Pathway: Metabolic pathways - Variovorax xiamenensis (part 4 of 5)
KEGG pathway vaw01100
Organism: Variovorax xiamenensis (Prokaryotes > Bacteria > Betaproteobacteria > Variovorax)
Projected from a reference pathway through KEGG orthologs, so not all of it need apply to this organism.
Only part of this genome's gene assignments is listed here.

Further reactions:
* N1-(5-Phospho-alpha-D-ribosyl)-5,6-dimethylbenzimidazole <=> alpha-Ribazole. N1-(5-Phospho-alpha-D-ribosyl)-5,6-dimethylbenzimidazole + H2O <=> alpha-Ribazole + Orthophosphate (R04594, EC 3.1.3.73). Catalysed by alpha-ribazole phosphatase: SFB74_17970.
* Phenylacetic acid <=> Phenylacetyl-CoA. ATP + Phenylacetic acid + CoA <=> AMP + Diphosphate + Phenylacetyl-CoA (R02539, EC 6.2.1.30). Catalysed by phenylacetate-CoA ligase: paaK (SFB74_07625).
* Phenylacetyl-CoA <=> 2-(1,2-Epoxy-1,2-dihydrophenyl)acetyl-CoA. Phenylacetyl-CoA + Oxygen + NADPH + H+ <=> 2-(1,2-Epoxy-1,2-dihydrophenyl)acetyl-CoA + H2O + NADP+ (R09838, EC 1.14.13.149). Catalysed by ring-1,2-phenylacetyl-CoA epoxidase subunit PaaA: paaA (SFB74_07620); ring-1,2-phenylacetyl-CoA epoxidase subunit PaaB: paaB (SFB74_07615); ring-1,2-phenylacetyl-CoA epoxidase subunit PaaC: paaC (SFB74_07610); ring-1,2-phenylacetyl-CoA epoxidase subunit PaaD: paaD (SFB74_07605); ring-1,2-phenylacetyl-CoA epoxidase subunit PaaE: paaE (SFB74_07600).
* 2-Oxepin-2(3H)-ylideneacetyl-CoA <=> 3-Oxo-5,6-dehydrosuberyl-CoA semialdehyde. 2-Oxepin-2(3H)-ylideneacetyl-CoA + H2O <=> 3-Oxo-5,6-dehydrosuberyl-CoA semialdehyde (R09836, EC 3.3.2.12). Catalysed by oxepin-CoA hydrolase / 3-oxo-5,6-dehydrosuberyl-CoA semialdehyde dehydrogenase: paaZ (SFB74_07575).
* 3-Oxo-5,6-dehydrosuberyl-CoA semialdehyde <=> 3-Oxo-5,6-dehydrosuberyl-CoA. 3-Oxo-5,6-dehydrosuberyl-CoA semialdehyde + NADP+ + H2O <=> 3-Oxo-5,6-dehydrosuberyl-CoA + NADPH + H+ (R09820, EC 1.2.1.91). Catalysed by oxepin-CoA hydrolase / 3-oxo-5,6-dehydrosuberyl-CoA semialdehyde dehydrogenase: paaZ.
* 3-Oxoadipyl-CoA <=> Succinyl-CoA. Succinyl-CoA + Acetyl-CoA <=> CoA + 3-Oxoadipyl-CoA (R00829, EC 2.3.1.16). Catalysed by acetyl-CoA acyltransferase: SFB74_04855, SFB74_21165, SFB74_28850.
* 3,4-Dihydroxy-L-phenylalanine <=> 4,5-seco-Dopa. 3,4-Dihydroxy-L-phenylalanine + Oxygen <=> 4,5-seco-Dopa (R08836, EC 1.13.11.-). Catalysed by 4,5-DOPA dioxygenase extradiol: ygiD (SFB74_06340).
* Coproporphyrin III <=> Fe-coproporphyrin III. Fe-coproporphyrin III + 2 H+ <=> Coproporphyrin III + Fe2+ (R11329, EC 4.99.1.9). Catalysed by protoporphyrin/coproporphyrin ferrochelatase: hemH.
* 3-Methylbutanoyl-CoA <=> 3-Methylcrotonyl-CoA. 3-Methylbutanoyl-CoA + FAD <=> 3-Methylcrotonyl-CoA + FADH2 (R04095, EC 1.3.8.7). Catalysed by acyl-CoA dehydrogenase: SFB74_08035, SFB74_31520.
* Oxaloacetate <=> L-Aspartate. L-Aspartate + 2-Oxoglutarate <=> Oxaloacetate + L-Glutamate (R00355, EC 2.6.1.1). Catalysed by aspartate aminotransferase: SFB74_02225.
* N-Acetyl-L-citrulline <=> L-Citrulline. N-Acetyl-L-citrulline + H2O <=> Acetate + L-Citrulline (R09107, EC 3.5.1.16). Catalysed by acetylornithine deacetylase: argE.
* Indoleglycerol phosphate <=> Indole. Indoleglycerol phosphate <=> Indole + D-Glyceraldehyde 3-phosphate (R02340, EC 4.2.1.20). Catalysed by tryptophan synthase alpha chain: trpA.
* Pantetheine 4'-phosphate <=> Dephospho-CoA. ATP + Pantetheine 4'-phosphate <=> Diphosphate + Dephospho-CoA (R03035, EC 2.7.7.3). Catalysed by pantetheine-phosphate adenylyltransferase: coaD (SFB74_27620).
* Acetyl phosphate <=> Acetyl-CoA. Acetyl-CoA + Orthophosphate <=> CoA + Acetyl phosphate (R00230, EC 2.3.1.8). Catalysed by phosphate acetyltransferase: SFB74_22815.
* Acetate <=> Acetyl-CoA. ATP + Acetate + CoA <=> AMP + Diphosphate + Acetyl-CoA (R00235, EC 6.2.1.1). Catalysed by acetyl-CoA synthetase: acs (SFB74_18230).
* 10-Formyltetrahydrofolate <=> 5,10-Methenyltetrahydrofolate. 5,10-Methenyltetrahydrofolate + H2O <=> 10-Formyltetrahydrofolate + H+ (R01655, EC 3.5.4.9). Catalysed by methylenetetrahydrofolate dehydrogenase (NADP+) / methenyltetrahydrofolate cyclohydrolase: folD (SFB74_13750).
* 5,10-Methenyltetrahydrofolate <=> 5,10-Methylenetetrahydrofolate. 5,10-Methylenetetrahydrofolate + NADP+ <=> 5,10-Methenyltetrahydrofolate + NADPH (R01220, EC 1.5.1.5). Catalysed by methylenetetrahydrofolate dehydrogenase (NADP+) / methenyltetrahydrofolate cyclohydrolase: folD.
* 5,10-Methylenetetrahydrofolate <=> 5-Methyltetrahydrofolate. 5-Methyltetrahydrofolate + NAD+ <=> 5,10-Methylenetetrahydrofolate + NADH + H+ (R07168, EC 1.5.1.54). Catalysed by methylenetetrahydrofolate reductase (NADH): metF (SFB74_29090).
* 2-Oxo-3-hydroxy-4-phosphobutanoate <=> O-Phospho-4-hydroxy-L-threonine. O-Phospho-4-hydroxy-L-threonine + 2-Oxoglutarate <=> 2-Oxo-3-hydroxy-4-phosphobutanoate + L-Glutamate (R05085, EC 2.6.1.52). Catalysed by phosphoserine aminotransferase: serC.
* Pyridoxine phosphate <=> Pyridoxal phosphate. Pyridoxine phosphate + Oxygen <=> Hydrogen peroxide + Pyridoxal phosphate (R00278, EC 1.4.3.5). Catalysed by pyridoxamine 5'-phosphate oxidase: pdxH (SFB74_10605).
* L-4-Hydroxyphenylglycine + L-Arginine + L-Serine <=> Nocardicin G. 5 ATP + 3 L-4-Hydroxyphenylglycine + L-Arginine + L-Serine + H2O <=> 5 AMP + 5 Diphosphate + Nocardicin G + L-4-Hydroxyphenylglycyl-L-arginine (R10880). Catalysed by MbtH protein: SFB74_31660.
* IMP <=> Inosine. IMP + H2O <=> Inosine + Orthophosphate (R01126, EC 3.1.3.5). Catalysed by 5'-nucleotidase: SFB74_06210; 5'/3'-nucleotidase: surE.
* AMP <=> Adenosine. AMP + H2O <=> Adenosine + Orthophosphate (R00183, EC 3.1.3.5). Catalysed by 5'-nucleotidase: SFB74_06210; 5'/3'-nucleotidase: surE.
* Hypoxanthine <=> Xanthine. Hypoxanthine + NAD+ + H2O <=> Xanthine + NADH + H+ (R01768, EC 1.17.1.4). Catalysed by xanthine dehydrogenase YagR molybdenum-binding subunit: paoC; xanthine dehydrogenase YagS FAD-binding subunit: SFB74_31450; xanthine dehydrogenase YagT iron-sulfur-binding subunit: paoA.
* Thiamin monophosphate <=> Thiamine. Thiamin monophosphate + H2O <=> Thiamine + Orthophosphate (R02135, EC 3.1.3.100). Catalysed by ribosome biogenesis GTPase / thiamine phosphate phosphatase: rsgA (SFB74_09195).
* 2-trans,6-trans-Farnesal <=> Farnesoic acid. 2-trans,6-trans-Farnesal + NAD+ + H2O <=> Farnesoic acid + NADH + H+ (R08146, EC 1.2.1.3). Catalysed by aldehyde dehydrogenase (NAD+): SFB74_14655.
* 5,6-Dihydrouracil <=> 3-Ureidopropionate. 5,6-Dihydrouracil + H2O <=> 3-Ureidopropionate (R02269, EC 3.5.2.2). Catalysed by dihydropyrimidinase: hydA (SFB74_00050).
* (R)-5,6-Dihydrothymine <=> (R)-3-Ureidoisobutyrate. (R)-5,6-Dihydrothymine + H2O <=> (R)-3-Ureidoisobutyrate (R03055, EC 3.5.2.2). Catalysed by dihydropyrimidinase: hydA.
* N-Carbamoyl-L-aspartate <=> (S)-Dihydroorotate. (S)-Dihydroorotate + H2O <=> N-Carbamoyl-L-aspartate (R01993, EC 3.5.2.3). Catalysed by dihydroorotase: SFB74_28580.
* Orotate + 5-Phospho-alpha-D-ribose 1-diphosphate <=> Orotidine 5'-phosphate. Orotidine 5'-phosphate + Diphosphate <=> Orotate + 5-Phospho-alpha-D-ribose 1-diphosphate (R01870, EC 2.4.2.10). Catalysed by orotate phosphoribosyltransferase: pyrE (SFB74_02035).
* Orotidine 5'-phosphate <=> UMP. Orotidine 5'-phosphate <=> UMP + CO2 (R00965, EC 4.1.1.23). Catalysed by orotidine-5'-phosphate decarboxylase: pyrF (SFB74_27160), pyrF (SFB74_31805).
* Isocitrate <=> Glyoxylate. Isocitrate <=> Succinate + Glyoxylate (R00479, EC 4.1.3.1). Catalysed by isocitrate/methylisocitrate lyase: aceA.
* 5-Hydroxy-2-oxo-4-ureido-2,5-dihydro-1H-imidazole-5-carboxylate <=> (S)-Allantoin. 5-Hydroxy-2-oxo-4-ureido-2,5-dihydro-1H-imidazole-5-carboxylate <=> (S)-Allantoin + CO2 (R06604, EC 4.1.1.97). Catalysed by 2-oxo-4-hydroxy-4-carboxy-5-ureidoimidazoline decarboxylase: uraD (SFB74_23125).
* (S)-Allantoin <=> Allantoate. (S)-Allantoin + H2O <=> Allantoate (R02425, EC 3.5.2.5). Catalysed by allantoinase: puuE (SFB74_23930).
* L-Arginine <=> L-Ornithine + Urea. L-Arginine + H2O <=> L-Ornithine + Urea (R00551, EC 3.5.3.1). Catalysed by arginase: rocF (SFB74_29865).
* D-glycero-beta-D-manno-Heptose 1,7-bisphosphate <=> D-glycero-beta-D-manno-Heptose 1-phosphate. D-glycero-beta-D-manno-Heptose 1,7-bisphosphate + H2O <=> D-glycero-beta-D-manno-Heptose 1-phosphate + Orthophosphate (R05647, EC 3.1.3.82). Catalysed by D-glycero-D-manno-heptose 1,7-bisphosphate phosphatase: gmhB (SFB74_29465).
* Dephospho-CoA <=> CoA. ATP + Dephospho-CoA <=> ADP + CoA (R00130, EC 2.7.1.24). Catalysed by dephospho-CoA kinase: coaE (SFB74_26390).
* 2-Hydroxy-5-carboxymethylmuconate semialdehyde <=> 5-Carboxymethyl-2-hydroxymuconate. 2-Hydroxy-5-carboxymethylmuconate semialdehyde + NAD+ + H2O <=> 5-Carboxymethyl-2-hydroxymuconate + NADH + H+ (R04418, EC 1.2.1.60). Catalysed by 5-carboxymethyl-2-hydroxymuconic-semialdehyde dehydrogenase: hpaE (SFB74_01840).
* GTP <=> (8S)-3',8-Cyclo-7,8-dihydroguanosine 5'-triphosphate. GTP + S-Adenosyl-L-methionine + Reduced acceptor <=> (8S)-3',8-Cyclo-7,8-dihydroguanosine 5'-triphosphate + 5'-Deoxyadenosine + L-Methionine + Acceptor (R09394, EC 4.1.99.22). Catalysed by GTP 3',8-cyclase: moaA (SFB74_14635).
* (8S)-3',8-Cyclo-7,8-dihydroguanosine 5'-triphosphate <=> Precursor Z. (8S)-3',8-Cyclo-7,8-dihydroguanosine 5'-triphosphate + H2O <=> Precursor Z + Diphosphate (R11372, EC 4.6.1.17). Catalysed by cyclic pyranopterin monophosphate synthase: moaC (SFB74_32310).
* Molybdopterin <=> Adenylated molybdopterin. ATP + Molybdopterin <=> Diphosphate + Adenylated molybdopterin (R09726, EC 2.7.7.75). Catalysed by molybdopterin adenylyltransferase: mog (SFB74_11805).
* Sarcosine <=> Glycine. Sarcosine + H2O + Oxygen <=> Glycine + Formaldehyde + Hydrogen peroxide (R00610, EC 1.5.3.1). Catalysed by sarcosine oxidase: solA (SFB74_15395).
* 8-Amino-7-(carboxyamino)nonanoate <=> Dethiobiotin. 8-Amino-7-(carboxyamino)nonanoate + ATP <=> Dethiobiotin + ADP + Orthophosphate (R12934, EC 6.3.3.3). Catalysed by dethiobiotin synthetase: bioD.
* L-Histidine <=> Hercynine. L-Histidine + 3 S-Adenosyl-L-methionine + H+ <=> Hercynine + 3 S-Adenosyl-L-homocysteine (R01169, EC 2.1.1.44). Catalysed by L-histidine Nalpha-methyltransferase: egtD (SFB74_10985).
* GDP-mannose <=> GDP-4-dehydro-6-deoxy-D-mannose. GDP-mannose <=> GDP-4-dehydro-6-deoxy-D-mannose + H2O (R00888, EC 4.2.1.47). Catalysed by GDPmannose 4,6-dehydratase: gmd (SFB74_04530).
* N4-Acetylaminobutanal <=> 4-Acetamidobutanoate. N4-Acetylaminobutanal + NAD+ + H2O <=> 4-Acetamidobutanoate + NADH + H+ (R05050, EC 1.2.1.3). Catalysed by aldehyde dehydrogenase (NAD+): SFB74_14655.
* Sulfate <=> Adenylyl sulfate. ATP + Sulfate <=> Diphosphate + Adenylyl sulfate (R00529, EC 2.7.7.4). Catalysed by sulfate adenylyltransferase subunit 2: cysD (SFB74_15080).
* cis-4-Hydroxy-D-proline <=> 1-Pyrroline-4-hydroxy-2-carboxylate. cis-4-Hydroxy-D-proline + Acceptor <=> 1-Pyrroline-4-hydroxy-2-carboxylate + Reduced acceptor (R11428, EC 1.5.99.-). Catalysed by D-hydroxyproline dehydrogenase: SFB74_24330; D-hydroxyproline dehydrogenase subunit beta: SFB74_32675.
* 2,5-Dioxopentanoate <=> 2-Oxoglutarate. 2,5-Dioxopentanoate + NADP+ + H2O <=> 2-Oxoglutarate + NADPH + H+ (R00264, EC 1.2.1.3). Catalysed by aldehyde dehydrogenase (NAD+): SFB74_14655.
* (S)-1-Pyrroline-5-carboxylate <=> L-Proline. L-Proline + NAD+ <=> (S)-1-Pyrroline-5-carboxylate + NADH + H+ (R01248, EC 1.5.1.2). Catalysed by pyrroline-5-carboxylate reductase: proC.
* 4-Amino-5-hydroxymethyl-2-methylpyrimidine diphosphate + 4-Methyl-5-(2-phosphooxyethyl)thiazole <=> Thiamin monophosphate. 4-Amino-5-hydroxymethyl-2-methylpyrimidine diphosphate + 4-Methyl-5-(2-phosphooxyethyl)thiazole <=> Diphosphate + Thiamin monophosphate (R03223, EC 2.5.1.3). Catalysed by thiamine-phosphate pyrophosphorylase: thiE.
* D-glycero-alpha-D-manno-Heptose 1,7-bisphosphate <=> D-glycero-alpha-D-manno-Heptose 1-phosphate. D-glycero-alpha-D-manno-Heptose 1,7-bisphosphate + H2O <=> D-glycero-alpha-D-manno-Heptose 1-phosphate + Orthophosphate (R09771, EC 3.1.3.83). Catalysed by D-glycero-D-manno-heptose 1,7-bisphosphate phosphatase: gmhB.
* 4-Aminobutanoate <=> Succinate semialdehyde. 4-Aminobutanoate + 2-Oxoglutarate <=> Succinate semialdehyde + L-Glutamate (R01648, EC 2.6.1.19). Catalysed by 4-aminobutyrate aminotransferase: gabT (SFB74_31330).
* Phosphatidylserine <=> Phosphatidylethanolamine. Phosphatidylserine <=> Phosphatidylethanolamine + CO2 (R02055, EC 4.1.1.65). Catalysed by phosphatidylserine decarboxylase: asd (SFB74_21990).
* L-Arogenate <=> L-Phenylalanine. L-Arogenate <=> L-Phenylalanine + H2O + CO2 (R00691, EC 4.2.1.51). Catalysed by chorismate mutase / prephenate dehydratase: pheA.
* D-Glucose 1-phosphate <=> D-Glucose 6-phosphate (R08639, EC 5.4.2.2). Catalysed by phosphoglucomutase: pgm.
* Hexadecanoic acid <=> Palmitoyl-CoA. ATP + Hexadecanoic acid + CoA <=> AMP + Palmitoyl-CoA + Diphosphate (R01280, EC 6.2.1.3). Catalysed by long-chain-fatty-acid---CoA ligase: SFB74_08055, SFB74_20540.
* Ubiquinone + NADH + H+ => Ubiquinol + NAD+. Ubiquinone + NADH + H+ + 4 H+ <=> Ubiquinol + NAD+ + 4 H+ (R11945, EC 7.1.1.2). Catalysed by NADH-quinone oxidoreductase subunit F: nuoF (SFB74_12070); NADH-quinone oxidoreductase subunit G: nuoG (SFB74_12075); NADH-quinone oxidoreductase subunit H: nuoH (SFB74_12080); NADH-quinone oxidoreductase subunit I: nuoI (SFB74_12085); NADH-quinone oxidoreductase subunit K: nuoK (SFB74_12095); NADH-quinone oxidoreductase subunit L: nuoL (SFB74_12100); NADH-quinone oxidoreductase subunit N: nuoN (SFB74_12110).
* 2-Oxoadipate <=> Glutaryl-CoA. 2-Oxoadipate + CoA + NAD+ <=> Glutaryl-CoA + CO2 + NADH + H+ (R01933, EC 1.2.1.-). Catalysed by dihydrolipoyl dehydrogenase: lpdA; 2-oxoglutarate dehydrogenase E2 component (dihydrolipoamide succinyltransferase): odhB.
* Malonyl-[acyl-carrier protein] + Hexadecanoyl-[acp] <=> 3-Oxostearoyl-[acp]. Hexadecanoyl-[acp] + Malonyl-[acyl-carrier protein] <=> 3-Oxostearoyl-[acp] + Acyl-carrier protein + CO2 (R07762, EC 2.3.1.179). Catalysed by 3-oxoacyl-[acyl-carrier-protein] synthase II: fabF.
* 3-Oxostearoyl-[acp] <=> (3R)-3-Hydroxyoctadecanoyl-[acyl-carrier protein]. 3-Oxostearoyl-[acp] + NADPH + H+ <=> (3R)-3-Hydroxyoctadecanoyl-[acyl-carrier protein] + NADP+ (R07763, EC 1.1.1.100). Catalysed by 3-oxoacyl-[acyl-carrier protein] reductase: SFB74_31480.
* (2E)-Octadecenoyl-[acp] <=> Octadecanoyl-[acyl-carrier protein]. (2E)-Octadecenoyl-[acp] + NADH + H+ <=> Octadecanoyl-[acyl-carrier protein] + NAD+ (R07765, EC 1.3.1.9). Catalysed by enoyl-[acyl-carrier protein] reductase I: fabI.
* CoA <=> Acyl-carrier protein. CoA + Apo-[acyl-carrier protein] <=> Adenosine 3',5'-bisphosphate + Acyl-carrier protein (R01625, EC 2.7.8.7). Catalysed by holo-[acyl-carrier protein] synthase: acpS (SFB74_08720).
* Acetoacetyl-CoA <=> Acetoacetate. ATP + Acetoacetate + CoA <=> AMP + Diphosphate + Acetoacetyl-CoA (R01357, EC 6.2.1.16). Catalysed by acetoacetyl-CoA synthetase: SFB74_00750.
* Poly-beta-hydroxybutyrate <=> (R)-3-((R)-3-Hydroxybutanoyloxy)butanoate. Poly-beta-hydroxybutyrate + H2O <=> Poly[(R)-3-hydroxybutanoate]x + (R)-3-((R)-3-Hydroxybutanoyloxy)butanoate (R05118, EC 3.1.1.75). Catalysed by poly(3-hydroxybutyrate) depolymerase: phaZ (SFB74_13630), phaZ (SFB74_22305).
* Crotonoyl-CoA <=> Butanoyl-CoA. Butanoyl-CoA + NAD+ <=> Crotonoyl-CoA + NADH + H+ (R01171, EC 1.3.1.44). Catalysed by enoyl-[acyl-carrier protein] reductase / trans-2-enoyl-CoA reductase (NAD+): fabV.
* 3-Oxopropanoate <=> beta-Alanine. L-Alanine + 3-Oxopropanoate <=> Pyruvate + beta-Alanine (R00907, EC 2.6.1.18). Catalysed by beta-alanine--pyruvate transaminase: SFB74_09675.
* 3-Oxopropanoate <=> beta-Alanine. beta-Alanine + 2-Oxoglutarate <=> 3-Oxopropanoate + L-Glutamate (R00908, EC 2.6.1.19). Catalysed by 4-aminobutyrate aminotransferase: gabT.
* Propanoyl-CoA <=> Propanoyl phosphate. Propanoyl-CoA + Orthophosphate <=> Propanoyl phosphate + CoA (R00921, EC 2.3.1.8). Catalysed by phosphate acetyltransferase: SFB74_22815.
* Propanoyl-CoA <=> 2-Methylacetoacetyl-CoA. Propanoyl-CoA + Acetyl-CoA <=> CoA + 2-Methylacetoacetyl-CoA (R00927, EC 2.3.1.16). Catalysed by acetyl-CoA acyltransferase: SFB74_04855, SFB74_21165, SFB74_28850.
* L-Glutamate <=> L-Glutamine. L-Glutamine + H2O <=> L-Glutamate + Ammonia (R00256, EC 6.3.5.5). Catalysed by carbamoyl-phosphate synthase large subunit: carB; carbamoyl-phosphate synthase small subunit: carA.
* L-Glutamate <=> D-Glutamate (R00260, EC 5.1.1.3). Catalysed by glutamate racemase: murI (SFB74_18275).
* 2-Oxoglutarate <=> L-Glutamate. 2 L-Glutamate + NADP+ <=> L-Glutamine + 2-Oxoglutarate + NADPH + H+ (R00114, EC 1.4.1.13). Catalysed by glutamate synthase (NADPH) large chain: SFB74_07010.
* L-Glutamate <=> (S)-1-Pyrroline-5-carboxylate. (S)-1-Pyrroline-5-carboxylate + NAD+ + 2 H2O <=> L-Glutamate + NADH + H+ (R00707, EC 1.2.1.88). Catalysed by RHH-type transcriptional regulator, proline utilization regulon repressor / proline dehydrogenase / delta 1-pyrroline-5-carboxylate dehydrogenase: putA.
* Glyoxylate <=> 2-Hydroxy-3-oxopropanoate. 2 Glyoxylate <=> 2-Hydroxy-3-oxopropanoate + CO2 (R00013, EC 4.1.1.47). Catalysed by tartronate-semialdehyde synthase: gcl (SFB74_24495).
* (4R)-4-Hydroxy-2-oxoglutarate <=> L-erythro-4-Hydroxyglutamate. L-erythro-4-Hydroxyglutamate + 2-Oxoglutarate <=> (4R)-4-Hydroxy-2-oxoglutarate + L-Glutamate (R05052, EC 2.6.1.1). Catalysed by aspartate aminotransferase: SFB74_02225.
* L-erythro-4-Hydroxyglutamate <=> L-1-Pyrroline-3-hydroxy-5-carboxylate. L-1-Pyrroline-3-hydroxy-5-carboxylate + NAD+ + 2 H2O <=> L-erythro-4-Hydroxyglutamate + NADH + H+ (R04444, EC 1.2.1.88). Catalysed by RHH-type transcriptional regulator, proline utilization regulon repressor / proline dehydrogenase / delta 1-pyrroline-5-carboxylate dehydrogenase: putA.
* L-erythro-4-Hydroxyglutamate <=> L-1-Pyrroline-3-hydroxy-5-carboxylate. L-1-Pyrroline-3-hydroxy-5-carboxylate + NADP+ + 2 H2O <=> L-erythro-4-Hydroxyglutamate + NADPH + H+ (R04445, EC 1.2.1.88). Catalysed by RHH-type transcriptional regulator, proline utilization regulon repressor / proline dehydrogenase / delta 1-pyrroline-5-carboxylate dehydrogenase: putA.
* L-erythro-4-Hydroxyglutamate <=> L-4-Hydroxyglutamate semialdehyde. L-erythro-4-Hydroxyglutamate + NADH + H+ <=> L-4-Hydroxyglutamate semialdehyde + NAD+ + H2O (R05051, EC 1.2.1.88). Catalysed by RHH-type transcriptional regulator, proline utilization regulon repressor / proline dehydrogenase / delta 1-pyrroline-5-carboxylate dehydrogenase: putA.
* Glyoxylate <=> Glycolate. Glycolate + Acceptor <=> Glyoxylate + Reduced acceptor (R00476, EC 1.1.99.14). Catalysed by glycolate dehydrogenase FAD-binding subunit: glcE; glycolate dehydrogenase iron-sulfur subunit: glcF.
* Hydroxypyruvate <=> 2-Hydroxy-3-oxopropanoate (R01394, EC 5.3.1.22). Catalysed by hydroxypyruvate isomerase: hyi (SFB74_24500).
* Glycine <=> L-Threonine. L-Threonine <=> Glycine + Acetaldehyde (R00751, EC 4.1.2.48). Catalysed by threonine aldolase: ltaE (SFB74_03875).
* Acetate <=> Acetyl adenylate. ATP + Acetate <=> Diphosphate + Acetyl adenylate (R00316, EC 6.2.1.1). Catalysed by acetyl-CoA synthetase: acs.
* Acetyl adenylate <=> Acetyl-CoA. Acetyl adenylate + CoA <=> AMP + Acetyl-CoA (R00236, EC 6.2.1.1). Catalysed by acetyl-CoA synthetase: acs.
* Acetaldehyde <=> Acetate. Acetaldehyde + NAD+ + H2O <=> Acetate + NADH + H+ (R00710, EC 1.2.1.3). Catalysed by aldehyde dehydrogenase (NAD+): SFB74_14655.
* Acetaldehyde <=> Acetate. Acetaldehyde + NADP+ + H2O <=> Acetate + NADPH + H+ (R00711, EC 1.2.1.-). Catalysed by aldehyde dehydrogenase: adh (SFB74_19955).
* Acetaldehyde <=> Phosphonoacetaldehyde. Phosphonoacetaldehyde + H2O <=> Acetaldehyde + Orthophosphate (R00747, EC 3.11.1.1). Catalysed by phosphonoacetaldehyde hydrolase: phnX (SFB74_06105).
* Phosphonoacetate <=> Acetate. Phosphonoacetate + H2O <=> Acetate + Orthophosphate (R00318, EC 3.11.1.2). Catalysed by phosphonoacetate hydrolase: phnA (SFB74_10195).
* Methylphosphonate <=> alpha-D-Ribose 1-methylphosphonate 5-triphosphate. ATP + Methylphosphonate <=> alpha-D-Ribose 1-methylphosphonate 5-triphosphate + Adenine (R10185, EC 2.7.8.37). Catalysed by alpha-D-ribose 1-methylphosphonate 5-triphosphate synthase subunit PhnL: phnL (SFB74_03455); alpha-D-ribose 1-methylphosphonate 5-triphosphate synthase subunit PhnH: phnH (SFB74_03435); alpha-D-ribose 1-methylphosphonate 5-triphosphate synthase subunit PhnG: phnG (SFB74_03430).
* D-Ribose 1,5-bisphosphate <=> 5-Phospho-alpha-D-ribose 1-diphosphate. D-Ribose 1,5-bisphosphate + ATP <=> 5-Phospho-alpha-D-ribose 1-diphosphate + ADP (R06836, EC 2.7.4.23). Catalysed by ribose 1,5-bisphosphokinase: phnN (SFB74_03415).
* Acetyl phosphate <=> Acetate. Acetyl phosphate + H2O <=> Acetate + Orthophosphate (R00317, EC 3.6.1.7). Catalysed by acylphosphatase: SFB74_29265.
* Pyruvate <=> Acetyl-CoA. Pyruvate + CoA + NAD+ <=> Acetyl-CoA + CO2 + NADH + H+ (R00209, EC 1.2.1.104). Catalysed by pyruvate dehydrogenase E1 component: aceE (SFB74_13765), mdeB (SFB74_32150); dihydrolipoyl dehydrogenase: lpdA; pyruvate dehydrogenase E2 component (dihydrolipoyllysine-residue acetyltransferase): aceF (SFB74_13770).
* L-Cysteate <=> 3-Sulfopyruvate. L-Cysteate + 2-Oxoglutarate <=> 3-Sulfopyruvate + L-Glutamate (R02433, EC 2.6.1.1). Catalysed by aspartate aminotransferase: SFB74_02225.
* 3-Sulfinylpyruvate <=> 3-Sulfino-L-alanine. 3-Sulfino-L-alanine + 2-Oxoglutarate <=> 3-Sulfinylpyruvate + L-Glutamate (R02619, EC 2.6.1.1). Catalysed by aspartate aminotransferase: SFB74_02225.
* 3-Sulfino-L-alanine <=> Sulfur dioxide. 3-Sulfino-L-alanine <=> L-Alanine + Sulfur dioxide (R00863, EC 4.1.1.12). Catalysed by aspartate 4-decarboxylase: SFB74_20440.
* Sulfoacetaldehyde <=> Acetyl phosphate. Sulfoacetaldehyde + Orthophosphate <=> Acetyl phosphate + Sulfite (R05651, EC 2.3.3.15). Catalysed by sulfoacetaldehyde acetyltransferase: xsc (SFB74_22930).
* Mercaptopyruvate <=> L-Cysteine. L-Cysteine + 2-Oxoglutarate <=> Mercaptopyruvate + Glutamate (R00896, EC 2.6.1.1). Catalysed by aspartate aminotransferase: SFB74_02225.
* Phosphoenolpyruvate <=> Pyruvate. Nucleoside triphosphate + Pyruvate <=> NDP + Phosphoenolpyruvate (R02320, EC 2.7.1.40). Catalysed by pyruvate kinase: pyk.
* Oxaloacetate <=> L-Aspartate. L-Aspartate + H2O + Oxygen <=> Oxaloacetate + Ammonia + Hydrogen peroxide (R00357, EC 1.4.3.16). Catalysed by L-aspartate oxidase: nadB.
* 2-Oxoglutarate <=> Succinyl-CoA. 2-Oxoglutarate + CoA + NAD+ <=> Succinyl-CoA + CO2 + NADH + H+ (R08549, EC 1.2.1.105). Catalysed by dihydrolipoyl dehydrogenase: lpdA; 2-oxoglutarate dehydrogenase E2 component (dihydrolipoamide succinyltransferase): odhB.
* Succinate semialdehyde <=> 2,4-Dihydroxyhept-2-enedioate. Succinate semialdehyde + Pyruvate <=> 2,4-Dihydroxyhept-2-enedioate (R01647, EC 4.1.2.52). Catalysed by 4-hydroxy-2-oxoheptanedioate aldolase: hpaI (SFB74_01810).
* 2-Methylpropanoyl-CoA <=> 2-Methylprop-2-enoyl-CoA. 2-Methylpropanoyl-CoA + Acceptor <=> 2-Methylprop-2-enoyl-CoA + Reduced acceptor (R02661, EC 1.3.8.7). Catalysed by acyl-CoA dehydrogenase: SFB74_08035, SFB74_31520.
* (S)-3-Hydroxyisobutyrate <=> (S)-Methylmalonate semialdehyde. (S)-3-Hydroxyisobutyrate + NAD+ <=> (S)-Methylmalonate semialdehyde + NADH + H+ (R05066, EC 1.1.1.31). Catalysed by 3-hydroxyisobutyrate dehydrogenase: mmsB (SFB74_19805).
* (S)-Methylmalonate semialdehyde <=> Methylmalonate. (S)-Methylmalonate semialdehyde + NAD+ + H2O <=> Methylmalonate + NADH + H+ (R03869, EC 1.2.1.3). Catalysed by aldehyde dehydrogenase (NAD+): SFB74_14655.
* (S)-Methylmalonate semialdehyde <=> L-3-Aminoisobutanoate. L-Alanine + (S)-Methylmalonate semialdehyde <=> Pyruvate + L-3-Aminoisobutanoate (R04187, EC 2.6.1.18). Catalysed by beta-alanine--pyruvate transaminase: SFB74_09675.
* 2-Phenylacetamide <=> Phenylacetic acid. 2-Phenylacetamide + H2O <=> Phenylacetic acid + Ammonia (R02540, EC 3.5.1.4). Catalysed by amidase: SFB74_00940.
* 2,5-Dihydroxybenzoate <=> Maleylpyruvate. 2,5-Dihydroxybenzoate + Oxygen <=> Maleylpyruvate (R02656, EC 1.13.11.4). Catalysed by gentisate 1,2-dioxygenase: gtdA (SFB74_02465).
* L-Phenylalanine <=> 2-Phenylacetamide. L-Phenylalanine + Oxygen <=> 2-Phenylacetamide + CO2 (R00698, EC 1.11.1.21). Catalysed by catalase-peroxidase: katG (SFB74_05850).
* L-Phenylalanine <=> L-Tyrosine. Tetrahydrobiopterin + L-Phenylalanine + Oxygen <=> Dihydrobiopterin + L-Tyrosine + H2O (R01795, EC 1.14.16.1). Catalysed by phenylalanine-4-hydroxylase: phhA (SFB74_29600).
* 4-Coumaryl alcohol <=> p-Hydroxyphenyl lignin (R04007, EC 1.11.1.21). Catalysed by catalase-peroxidase: katG.
* Coniferyl alcohol <=> Guaiacyl lignin (R02596, EC 1.11.1.21). Catalysed by catalase-peroxidase: katG.
* Sinapyl alcohol <=> Syringyl lignin (R03919, EC 1.11.1.21). Catalysed by catalase-peroxidase: katG.
* Itaconate <=> Itaconyl-CoA. ATP + Itaconate + CoA <=> ADP + Orthophosphate + Itaconyl-CoA (R02404, EC 6.2.1.5). Catalysed by succinyl-CoA synthetase alpha subunit: sucD; succinyl-CoA synthetase beta subunit: sucC.
* GTP <=> Guanosine 3'-diphosphate 5'-triphosphate. ATP + GTP <=> AMP + Guanosine 3'-diphosphate 5'-triphosphate (R00429, EC 2.7.6.5). Catalysed by GTP diphosphokinase / guanosine-3',5'-bis(diphosphate) 3'-diphosphatase: SFB74_27355.
* Guanosine 3'-diphosphate 5'-triphosphate <=> Guanosine 3',5'-bis(diphosphate). Guanosine 3'-diphosphate 5'-triphosphate + H2O <=> Guanosine 3',5'-bis(diphosphate) + Orthophosphate (R03409, EC 3.6.1.11, 3.6.1.40). Catalysed by exopolyphosphatase / guanosine-5'-triphosphate,3'-diphosphate pyrophosphatase: SFB74_14475.
* Guanosine 3',5'-bis(diphosphate) <=> GDP. Guanosine 3',5'-bis(diphosphate) + H2O <=> GDP + Diphosphate (R00336, EC 3.1.7.2). Catalysed by GTP diphosphokinase / guanosine-3',5'-bis(diphosphate) 3'-diphosphatase: SFB74_27355.
* GDP <=> GTP. GTP + Pyruvate <=> GDP + Phosphoenolpyruvate (R00430, EC 2.7.1.40). Catalysed by pyruvate kinase: pyk.
* Xanthosine 5'-phosphate <=> Xanthosine. Xanthosine 5'-phosphate + H2O <=> Xanthosine + Orthophosphate (R02719, EC 3.1.3.5). Catalysed by 5'-nucleotidase: SFB74_06210; 5'/3'-nucleotidase: surE.
* Deoxyguanosine <=> dGMP. dGMP + H2O <=> Deoxyguanosine + Orthophosphate (R01968, EC 3.1.3.5). Catalysed by 5'-nucleotidase: SFB74_06210; 5'/3'-nucleotidase: surE.
* Tetrahydrofolate <=> 10-Formyltetrahydrofolate. 10-Formyltetrahydrofolate + H2O <=> Formate + Tetrahydrofolate (R00944, EC 3.5.1.10). Catalysed by formyltetrahydrofolate deformylase: purU (SFB74_29750).
* Tetrahydrofolate <=> 10-Formyltetrahydrofolate. L-Methionyl-tRNA + 10-Formyltetrahydrofolate <=> Tetrahydrofolate + N-Formylmethionyl-tRNA (R03940, EC 2.1.2.9). Catalysed by methionyl-tRNA formyltransferase: fmt (SFB74_31955).
* Tetrahydrofolate <=> 5,10-Methenyltetrahydrofolate. 5'-Phosphoribosylglycinamide + 5,10-Methenyltetrahydrofolate + H2O <=> 5'-Phosphoribosyl-N-formylglycinamide + Tetrahydrofolate (R04326, EC 2.1.2.2). Catalysed by phosphoribosylglycinamide formyltransferase 1: purN.
* dATP <=> dADP. dATP + Pyruvate <=> dADP + Phosphoenolpyruvate (R01138, EC 2.7.1.40). Catalysed by pyruvate kinase: pyk.
* dAMP <=> Deoxyadenosine. dAMP + H2O <=> Deoxyadenosine + Orthophosphate (R02088, EC 3.1.3.5). Catalysed by 5'-nucleotidase: SFB74_06210; 5'/3'-nucleotidase: surE.
* Cob(I)yrinate a,c diamide <=> Adenosyl cobyrinate a,c diamide. Cob(I)yrinate a,c diamide + ATP <=> Adenosyl cobyrinate a,c diamide + Triphosphate (R05220, EC 2.5.1.17). Catalysed by cob(I)alamin adenosyltransferase: cobO.
* Dimethylallyl diphosphate <=> tRNA containing 6-isopentenyladenosine. Dimethylallyl diphosphate + tRNA adenine <=> Diphosphate + tRNA containing 6-isopentenyladenosine (R01122, EC 2.5.1.75). Catalysed by tRNA dimethylallyltransferase: miaA (SFB74_12280).
* D-Fructose <=> D-Fructose 6-phosphate. ATP + D-Fructose <=> ADP + D-Fructose 6-phosphate (R00760, EC 2.7.1.4). Catalysed by fructokinase: SFB74_06440.
* D-Fructose 1-phosphate <=> Glycerone phosphate. D-Fructose 1-phosphate <=> Glycerone phosphate + D-Glyceraldehyde (R02568, EC 4.1.2.13). Catalysed by fructose-bisphosphate aldolase, class II: fba.
* alpha-D-Glucose <=> beta-D-Glucose (R01602, EC 5.1.3.3). Catalysed by aldose 1-epimerase: SFB74_05920.
* CMP <=> Cytidine. CMP + H2O <=> Cytidine + Orthophosphate (R00511, EC 3.1.3.5). Catalysed by 5'-nucleotidase: SFB74_06210; 5'/3'-nucleotidase: surE.
* Uracil <=> Cytosine. Cytosine + H2O <=> Uracil + Ammonia (R00974, EC 3.5.4.1). Catalysed by cytosine/creatinine deaminase: SFB74_32105.
* dCTP <=> dUTP. dCTP + H2O <=> dUTP + Ammonia (R02325, EC 3.5.4.13). Catalysed by dCTP deaminase: dcd (SFB74_23625).
* dUDP <=> dUMP. ATP + dUMP <=> ADP + dUDP (R02098, EC 2.7.4.9). Catalysed by dTMP kinase: tmk.
* Uroporphyrinogen I <=> Coproporphyrinogen I. Uroporphyrinogen I <=> Coproporphyrinogen I + 4 CO2 (R04972, EC 4.1.1.37). Catalysed by uroporphyrinogen decarboxylase: hemE.
* Heme <=> Heme O. Heme + H2O + trans,trans-Farnesyl diphosphate <=> Heme O + Diphosphate (R07411, EC 2.5.1.141). Catalysed by heme o synthase: cyoE (SFB74_27685).
* Hydroxyproline <=> L-1-Pyrroline-3-hydroxy-5-carboxylate. Hydroxyproline + NAD+ <=> L-1-Pyrroline-3-hydroxy-5-carboxylate + NADH + H+ (R03291, EC 1.5.1.2). Catalysed by pyrroline-5-carboxylate reductase: proC.
* Hydroxyproline <=> L-1-Pyrroline-3-hydroxy-5-carboxylate. Hydroxyproline + NADP+ <=> L-1-Pyrroline-3-hydroxy-5-carboxylate + NADPH + H+ (R03293, EC 1.5.1.2). Catalysed by pyrroline-5-carboxylate reductase: proC.
* alpha-D-Ribose 1-phosphate <=> D-Ribose 5-phosphate (R01057, EC 5.4.2.2). Catalysed by phosphoglucomutase: pgm.
